CP045349 (sDiegoMart/coralme): Transport, Inner Membrane
Organism: an organism or community that the file does not name
127 reactions and 93 genes.
The model file names no subsystems; reactions are grouped by the subsystem or pathway that their identifiers have in BiGG, VMH, KEGG or MetaCyc, so a group may be only a fragment of its pathway.

1. 2-Acyl-sn-glycero-3-phosphoethanolamine (n-C14:0) transporter via facilitated diffusion (periplasm) (2AGPE140tipp)
   2-Acyl-sn-glycero-3-phosphoethanolamine (n-C14:0) [periplasm] → 2-Acyl-sn-glycero-3-phosphoethanolamine (n-C14:0) [cytosol]
   Genes: G_PA14_21750 [FIV02_16935]

2. 2-Acyl-sn-glycero-3-phosphoethanolamine (n-C14:1) transporter via facilitated diffusion (periplasm) (2AGPE141tipp)
   2-Acyl-sn-glycero-3-phosphoethanolamine (n-C14:1) [periplasm] → 2-Acyl-sn-glycero-3-phosphoethanolamine (n-C14:1) [cytosol]
   Genes: G_PA14_21750 [FIV02_16935]

3. 2-Acyl-sn-glycero-3-phosphoglycerol (n-C14:0) transporter via facilitated diffusion (periplasm) (2AGPG140tipp)
   2-Acyl-sn-glycero-3-phosphoglycerol (n-C14:0) [periplasm] → 2-Acyl-sn-glycero-3-phosphoglycerol (n-C14:0) [cytosol]
   Genes: G_PA14_21750 [FIV02_16935]

4. 2-Acyl-sn-glycero-3-phosphoglycerol (n-C14:1) transporter via facilitated diffusion (periplasm) (2AGPG141tipp)
   2-Acyl-sn-glycero-3-phosphoglycerol (n-C14:1) [periplasm] → 2-Acyl-sn-glycero-3-phosphoglycerol (n-C14:1) [cytosol]
   Genes: G_PA14_21750 [FIV02_16935]

5. H+/Isovalerate symport (periplasm) (3MBt2pp)
   H+ [periplasm] + 3-Methylbutanoic acid [periplasm] → H+ [cytosol] + 3-Methylbutanoic acid [cytosol]

6. Na+/Acetate symport (periplasm) (ACt4pp)
   Sodium [periplasm] + Acetate [periplasm] ⇌ Sodium [cytosol] + Acetate [cytosol]
   Genes: G_PA14_22350 [PA14_22350]

7. Adenine transport via proton symport (reversible) (periplasm) (ADEt2rpp)
   H+ [periplasm] + Adenine [periplasm] ⇌ H+ [cytosol] + Adenine [cytosol]
   Genes: G_PA14_62440 [FIV02_04280]

8. L-alanine transport via ABC system (periplasm) (ALAabcpp)
   ATP [cytosol] + H2O [cytosol] + L-Alanine [periplasm] → ADP [cytosol] + Phosphate [cytosol] + H+ [cytosol] + L-Alanine [cytosol]
   Genes: G_PA14_09180 [FIV02_20925] or (G_PA14_09180 [FIV02_20925] and G_PA14_64280 [FIV02_03495])

9. D-alanyl-D-alanine (DalaDala) transport via ABC system (periplasm) (ALAALAabcpp)
   ATP [cytosol] + H2O [cytosol] + D-Alanyl-D-alanine [periplasm] → ADP [cytosol] + Phosphate [cytosol] + H+ [cytosol] + D-Alanyl-D-alanine [cytosol]
   Genes: (G_PA14_58420 [FIV02_04320] or G_PA14_58350 [FIV02_04325]) and G_PA14_58440 [FIV02_04315] and G_PA14_58450 [FIV02_04310] and G_PA14_58470 [FIV02_04305] and G_PA14_58490 [FIV02_04300]

10. L-alanine transport in via sodium symport (periplasm) (ALAt4pp)
   Sodium [periplasm] + L-Alanine [periplasm] → Sodium [cytosol] + L-Alanine [cytosol]
   Genes: G_PA14_35460 [FIV02_00640]

11. L-arginine transport via ABC system (periplasm) (ARGabcpp), EC 3.6.3.21, 3.6.3.-
   ATP [cytosol] + H2O [cytosol] + L-Arginine [periplasm] → ADP [cytosol] + Phosphate [cytosol] + H+ [cytosol] + L-Arginine [cytosol]
   Genes: G_PA14_26210 [FIV02_08455] and G_PA14_52770 [FIV02_08450] and G_PA14_52780 [FIV02_08445] and G_PA14_52790 [FIV02_08440]

12. Arginine/ornithine antiporter (periplasm) (ARGORNt7pp)
   Ornithine [cytosol] + L-Arginine [periplasm] ⇌ L-Arginine [cytosol] + Ornithine [periplasm]
   Genes: G_PA14_68300 [FIV02_05480]

13. Ornithine transport via ABC system (periplasm) (ORNabcpp), EC 3.6.3.21, 3.6.3.-
   ATP [cytosol] + H2O [cytosol] + Ornithine [periplasm] → ADP [cytosol] + Phosphate [cytosol] + H+ [cytosol] + Ornithine [cytosol]
   Genes: (G_PA14_26210 [FIV02_08455] and G_PA14_52770 [FIV02_08450] and G_PA14_52780 [FIV02_08445] and G_PA14_52790 [FIV02_08440]) or (G_PA14_68090 [FIV02_22705] and G_PA14_68080 [FIV02_22700] and G_PA14_68070 [FIV02_22695] and G_PA14_68060 [FIV02_22690])

14. L-aspartate transport via ABC system (periplasm) (ASPabcpp), EC 3.6.3.21, 3.6.3.-
   ATP [cytosol] + H2O [cytosol] + L-Aspartate [periplasm] → ADP [cytosol] + Phosphate [cytosol] + H+ [cytosol] + L-Aspartate [cytosol]
   Genes: G_PA14_46910 [FIV02_21950] and G_PA14_46920 [FIV02_21955] and G_PA14_46950 [FIV02_21965] and G_PA14_46930 [FIV02_21960]

15. Butanesulfonate transport via ABC system (periplasm) (BUTSO3abcpp), EC 3.6.3.-, 3.6.3.36
   ATP [cytosol] + H2O [cytosol] + Butanesulfonate [periplasm] → ADP [cytosol] + Phosphate [cytosol] + H+ [cytosol] + Butanesulfonate [cytosol]
   Genes: G_PA14_19540 [FIV02_22880] and G_PA14_19580 [FIV02_22865] and G_PA14_19570 [FIV02_22870]

16. L-Cysteinylglycine (Cys-Gly) transport via ABC system (periplasm) (CGLYabcpp)
   ATP [cytosol] + H2O [cytosol] + Cys-Gly [periplasm] → ADP [cytosol] + Phosphate [cytosol] + H+ [cytosol] + Cys-Gly [cytosol]
   Genes: (G_PA14_58420 [FIV02_04320] or G_PA14_58350 [FIV02_04325]) and G_PA14_58440 [FIV02_04315] and G_PA14_58450 [FIV02_04310] and G_PA14_58470 [FIV02_04305] and G_PA14_58490 [FIV02_04300]

17. CO2 transporter via diffusion (periplasm) (CO2tpp)
   CO2 [periplasm] ⇌ CO2 [cytosol]
   Genes: G_PA_s0001 [PA_s0001]

18. Chromate transport via ABC system (periplasm) (CRO4abcpp), EC 3.6.3.25
   ATP [cytosol] + H2O [cytosol] + Chromate [periplasm] → ADP [cytosol] + Phosphate [cytosol] + H+ [cytosol] + Chromate [cytosol]
   Genes: G_PA14_03650 [FIV02_23165] and G_PA14_03700 [FIV02_23150] and G_PA14_03680 [FIV02_23155] and G_PA14_03670 [FIV02_23160]

19. D-alanine transport in via proton symport (periplasm) (DALAt2pp)
   H+ [periplasm] + D-Alanine [periplasm] → H+ [cytosol] + D-Alanine [cytosol]

20. Deoxy D ribose transport via proton symport periplasm (DRIBtpp)
   H+ [periplasm] + Deoxyribose [periplasm] ⇌ H+ [cytosol] + Deoxyribose [cytosol]

21. Ethanesulfonate transport via ABC system (periplasm) (ETHSO3abcpp), EC 3.6.3.-, 3.6.3.36
   ATP [cytosol] + H2O [cytosol] + Ethanesulfonate [periplasm] → ADP [cytosol] + Phosphate [cytosol] + H+ [cytosol] + Ethanesulfonate [cytosol]
   Genes: G_PA14_19540 [FIV02_22880] and G_PA14_19580 [FIV02_22865] and G_PA14_19570 [FIV02_22870]

22. Ethanol reversible transport via diffusion (periplasm) (ETOHtrpp)
   Ethanol [periplasm] ⇌ Ethanol [cytosol]
   Genes: G_PA_s0001 [PA_s0001]

23. Enterochelin transport2 via ABC system periplasm (FEENTER2tpp)
   ATP [cytosol] + H2O [cytosol] + Enterochelin [cytosol] → ADP [cytosol] + Phosphate [cytosol] + H+ [cytosol] + Enterochelin [periplasm]

24. Fumarate transport via proton symport (2 H) (periplasm) (FUMt2_2pp)
   2 H+ [periplasm] + Fumarate [periplasm] → 2 H+ [cytosol] + Fumarate [cytosol]
   Genes: G_PA14_01460 [FIV02_20430]

25. Sn-glycerol-3-phosphocholine transport via ABC system (periplasm) (G3PCabcpp)
   ATP [cytosol] + H2O [cytosol] + Sn-Glycero-3-phosphocholine [periplasm] → ADP [cytosol] + Phosphate [cytosol] + H+ [cytosol] + Sn-Glycero-3-phosphocholine [cytosol]

26. Sn-glycerol-3-phosphoethanolamine transport via ABC system (periplasm) (G3PEabcpp)
   ATP [cytosol] + H2O [cytosol] + Sn-Glycero-3-phosphoethanolamine [periplasm] → ADP [cytosol] + Phosphate [cytosol] + H+ [cytosol] + Sn-Glycero-3-phosphoethanolamine [cytosol]

27. Sn-glycerol-3-phosphoglycerol transport via ABC system (periplasm) (G3PGabcpp)
   ATP [cytosol] + H2O [cytosol] + Glycerophosphoglycerol [periplasm] → ADP [cytosol] + Phosphate [cytosol] + H+ [cytosol] + Glycerophosphoglycerol [cytosol]

28. Sn-glycerol-3-phosphoethanolamine transport via ABC system (periplasm) (G3PIabcpp)
   ATP [cytosol] + H2O [cytosol] + Sn-Glycero-3-phospho-1-inositol [periplasm] → ADP [cytosol] + Phosphate [cytosol] + H+ [cytosol] + Sn-Glycero-3-phospho-1-inositol [cytosol]

29. Sn-glycerol-3-phosphoserine transport via ABC system (periplasm) (G3PSabcpp)
   ATP [cytosol] + H2O [cytosol] + Glycerophosphoserine [periplasm] → ADP [cytosol] + Phosphate [cytosol] + H+ [cytosol] + Glycerophosphoserine [cytosol]

30. D-galactose transport via ABC system (periplasm) (GALabcpp), EC 3.6.3.17
   ATP [cytosol] + H2O [cytosol] + D-Galactose [periplasm] → ADP [cytosol] + Phosphate [cytosol] + H+ [cytosol] + D-Galactose [cytosol]

31. D-galacturonate transport via proton symport, reversible (periplasm) (GALURt2rpp)
   H+ [periplasm] + D-Galacturonate [periplasm] ⇌ H+ [cytosol] + D-Galacturonate [cytosol]
   Genes: (G_PA14_52810 [FIV02_22765] and G_PA14_68260 [FIV02_22755] and G_PA14_52820 [FIV02_22760]) or (G_PA14_15180 [FIV02_18195] and G_PA14_15190 [FIV02_18190] and G_PA14_15200 [FIV02_18185])

32. D-glucose transport via ABC system (periplasm) (GLCabcpp), EC 3.6.3.17
   ATP [cytosol] + H2O [cytosol] + D-Glucose [periplasm] → ADP [cytosol] + Phosphate [cytosol] + D-Glucose [cytosol] + H+ [cytosol]
   Genes: G_PA14_22980 [FIV02_16665] and G_PA14_22990 [FIV02_16660] and G_PA14_23000 [FIV02_16655] and G_PA14_23010 [FIV02_16650]

33. D-glucuronate transport via proton symport, reversible (periplasm) (GLCURt2rpp)
   H+ [periplasm] + D-Glucuronate [periplasm] ⇌ H+ [cytosol] + D-Glucuronate [cytosol]
   Genes: (G_PA14_52810 [FIV02_22765] and G_PA14_68260 [FIV02_22755] and G_PA14_52820 [FIV02_22760]) or (G_PA14_15180 [FIV02_18195] and G_PA14_15190 [FIV02_18190] and G_PA14_15200 [FIV02_18185])

34. L-glutamate transport via ABC system (periplasm) (GLUabcpp), EC 3.6.3.21, 3.6.3.-
   ATP [cytosol] + H2O [cytosol] + L-Glutamate [periplasm] → ADP [cytosol] + L-Glutamate [cytosol] + Phosphate [cytosol] + H+ [cytosol]
   Genes: G_PA14_46910 [FIV02_21950] and G_PA14_46920 [FIV02_21955] and G_PA14_46950 [FIV02_21965] and G_PA14_46930 [FIV02_21960]

35. Na+/glutamate symport (periplasm) (GLUt4pp)
   Sodium [periplasm] + L-Glutamate [periplasm] → L-Glutamate [cytosol] + Sodium [cytosol]
   Genes: G_PA14_23160 [FIV02_09520]

36. Glycine betaine transport via proton symport (periplasm) (GLYBt2pp)
   H+ [periplasm] + Glycine betaine [periplasm] → H+ [cytosol] + Glycine betaine [cytosol]

37. Sn-Glycerol 2-phosphate transport via ABC system (periplasm) (GLYC2Pabcpp)
   ATP [cytosol] + H2O [cytosol] + Glycerol 2-phosphate [periplasm] → ADP [cytosol] + Phosphate [cytosol] + H+ [cytosol] + Glycerol 2-phosphate [cytosol]
   Genes: G_PA14_34390 [FIV02_23835]

38. Sn-Glycerol 3-phosphate transport via ABC system (periplasm) (GLYC3Pabcpp), EC 3.6.3.20
   ATP [cytosol] + H2O [cytosol] + Glycerol 3-phosphate [periplasm] → ADP [cytosol] + Phosphate [cytosol] + H+ [cytosol] + Glycerol 3-phosphate [cytosol]
   Genes: G_PA14_34390 [FIV02_23835]

39. Glycine transport in via sodium symport (periplasm) (GLYt4pp)
   Sodium [periplasm] + Glycine [periplasm] → Sodium [cytosol] + Glycine [cytosol]
   Genes: G_PA14_35460 [FIV02_00640]

40. Guanine transport in via proton symport (periplasm) (GUAt2pp)
   H+ [periplasm] + Guanine [periplasm] → H+ [cytosol] + Guanine [cytosol]
   Genes: G_PA14_44800 [FIV02_14925]

41. H2O transport via diffusion (periplasm) (H2Otpp)
   H2O [periplasm] ⇌ H2O [cytosol]
   Genes: G_PA14_11660 [FIV02_20360] or G_PA_s0001 [PA_s0001]

42. Hydrogen transport diffusion (periplasm) (H2tpp)
   H2 [periplasm] ⇌ H2 [cytosol]

43. L-homoserineserine efflux via proton symport (HOMt2pp)
   H+ [periplasm] + L-Homoserine [cytosol] → H+ [cytosol] + L-Homoserine [periplasm]
   Genes: G_PA14_46700 [FIV02_10905] or G_PA14_69310 [FIV02_01465]

44. L-isoleucine transport via ABC system (periplasm) (ILEabcpp)
   ATP [cytosol] + H2O [cytosol] + L-Isoleucine [periplasm] → ADP [cytosol] + Phosphate [cytosol] + H+ [cytosol] + L-Isoleucine [cytosol]
   Genes: (G_PA14_50560 [FIV02_06960] and G_PA14_50550 [FIV02_06965] and G_PA14_50540 [FIV02_06970] and G_PA14_50530 [FIV02_06975] and G_PA14_50520 [FIV02_06980]) or G_PA14_14100 [FIV02_18725]

45. L-isoleucine reversible transport via proton symport (periplasm) (ILEt2rpp)
   H+ [periplasm] + L-Isoleucine [periplasm] ⇌ H+ [cytosol] + L-Isoleucine [cytosol]
   Genes: G_PA14_43920 [FIV02_10985]

46. Isethionate transport via ABC system (periplasm) (ISETACabcpp), EC 3.6.3.-, 3.6.3.36
   ATP [cytosol] + H2O [cytosol] + Isethionic acid [periplasm] → ADP [cytosol] + Phosphate [cytosol] + H+ [cytosol] + Isethionic acid [cytosol]
   Genes: G_PA14_19540 [FIV02_22880] and G_PA14_19580 [FIV02_22865] and G_PA14_19570 [FIV02_22870]

47. L-leucine transport via ABC system (periplasm) (LEUabcpp)
   ATP [cytosol] + H2O [cytosol] + L-Leucine [periplasm] → ADP [cytosol] + Phosphate [cytosol] + H+ [cytosol] + L-Leucine [cytosol]
   Genes: (G_PA14_50560 [FIV02_06960] and G_PA14_50550 [FIV02_06965] and G_PA14_50540 [FIV02_06970] and G_PA14_50530 [FIV02_06975] and G_PA14_50520 [FIV02_06980]) or G_PA14_14100 [FIV02_18725]

48. L-leucine reversible transport via proton symport (periplasm) (LEUt2rpp)
   H+ [periplasm] + L-Leucine [periplasm] ⇌ H+ [cytosol] + L-Leucine [cytosol]
   Genes: G_PA14_43920 [FIV02_10985]

49. Malate transport via proton symport (2 H) (periplasm) (MALt2_2pp)
   2 H+ [periplasm] + L-Malate [periplasm] → 2 H+ [cytosol] + L-Malate [cytosol]
   Genes: G_PA14_01460 [FIV02_20430]

50. Maltohexaose transport via ABC system (periplasm) (MALTHXabcpp), EC 3.6.3.-
   ATP [cytosol] + H2O [cytosol] + Maltohexaose [periplasm] → ADP [cytosol] + Phosphate [cytosol] + H+ [cytosol] + Maltohexaose [cytosol]
   Genes: G_PA14_34370 [FIV02_23840]

51. Melibiose transport in via symport (periplasm) (MELIBt2pp)
   H+ [periplasm] + Melibiose [periplasm] → H+ [cytosol] + Melibiose [cytosol]

52. Methanol reversible transport via diffusion (periplasm) (MEOHtrpp)
   Methanol [periplasm] ⇌ Methanol [cytosol]
   Genes: G_PA_s0001 [PA_s0001]

53. Methanesulfonate transport via ABC system (periplasm) (MSO3abcpp), EC 3.6.3.-, 3.6.3.36
   ATP [cytosol] + H2O [cytosol] + Methanesulfonate [periplasm] → ADP [cytosol] + Phosphate [cytosol] + H+ [cytosol] + Methanesulfonate [cytosol]
   Genes: G_PA14_19540 [FIV02_22880] and G_PA14_19580 [FIV02_22865] and G_PA14_19570 [FIV02_22870]

54. Ammonium transport out via K+ antiport (periplasm) (NH4t4pp)
   Ammonium [periplasm] + Potassium [cytosol] → Ammonium [cytosol] + Potassium [periplasm]
   Genes: G_PA14_24780 [FIV02_16160]

55. Oxaloacetate transport via proton symport 2 H  periplasm (OAAt2_2pp)
   2 H+ [periplasm] + Oxaloacetate [periplasm] → 2 H+ [cytosol] + Oxaloacetate [cytosol]
   Genes: G_PA14_01460 [FIV02_20430]

56. Orotate transport via proton symport (2 H) (periplasm) (OROTt2_2pp)
   2 H+ [periplasm] + Orotate [periplasm] → 2 H+ [cytosol] + Orotate [cytosol]
   Genes: G_PA14_01460 [FIV02_20430]

57. Phosphatidate transport via ABC system (n-C12:0, periplasm) (PA120abcpp), EC 3.6.3.-
   ATP [cytosol] + H2O [cytosol] + 1,2-didodecanoyl-sn-glycerol 3-phosphate [cytosol] → ADP [cytosol] + Phosphate [cytosol] + H+ [cytosol] + 1,2-didodecanoyl-sn-glycerol 3-phosphate [periplasm]
   Genes: G_PA14_66080 [FIV02_02940]

58. Phosphatidate transport via ABC system (n-C14:0, periplasm) (PA140abcpp), EC 3.6.3.-
   ATP [cytosol] + H2O [cytosol] + 1,2-ditetradecanoyl-sn-glycerol 3-phosphate [cytosol] → ADP [cytosol] + Phosphate [cytosol] + H+ [cytosol] + 1,2-ditetradecanoyl-sn-glycerol 3-phosphate [periplasm]
   Genes: G_PA14_66080 [FIV02_02940]

59. Phosphatidate transport via ABC system (n-C14:1, periplasm) (PA141abcpp), EC 3.6.3.-
   ATP [cytosol] + H2O [cytosol] + 1,2-ditetradec-7-enoyl-sn-glycerol 3-phosphate [cytosol] → ADP [cytosol] + Phosphate [cytosol] + H+ [cytosol] + 1,2-ditetradec-7-enoyl-sn-glycerol 3-phosphate [periplasm]
   Genes: G_PA14_66080 [FIV02_02940]

60. Phosphatidate transport via ABC system (n-C16:0, periplasm) (PA160abcpp), EC 3.6.3.-
   ATP [cytosol] + H2O [cytosol] + 1,2-dihexadecanoyl-sn-glycerol 3-phosphate [cytosol] → ADP [cytosol] + Phosphate [cytosol] + H+ [cytosol] + 1,2-dihexadecanoyl-sn-glycerol 3-phosphate [periplasm]
   Genes: G_PA14_66080 [FIV02_02940]

61. Phosphatidate transport via ABC system (n-C16:1, periplasm) (PA161abcpp), EC 3.6.3.-
   ATP [cytosol] + H2O [cytosol] + 1,2-dihexadec-9-enoyl-sn-glycerol 3-phosphate [cytosol] → ADP [cytosol] + Phosphate [cytosol] + H+ [cytosol] + 1,2-dihexadec-9-enoyl-sn-glycerol 3-phosphate [periplasm]
   Genes: G_PA14_66080 [FIV02_02940]

62. Phosphatidate transport via ABC system (n-C18:0, periplasm) (PA180abcpp), EC 3.6.3.-
   ATP [cytosol] + H2O [cytosol] + 1,2-dioctadecanoyl-sn-glycerol 3-phosphate [cytosol] → ADP [cytosol] + Phosphate [cytosol] + H+ [cytosol] + 1,2-dioctadecanoyl-sn-glycerol 3-phosphate [periplasm]
   Genes: G_PA14_66080 [FIV02_02940]

63. Phosphatidate transport via ABC system (n-C18:1, periplasm) (PA181abcpp), EC 3.6.3.-
   ATP [cytosol] + H2O [cytosol] + 1,2-dioctadec-11-enoyl-sn-glycerol 3-phosphate [cytosol] → ADP [cytosol] + Phosphate [cytosol] + H+ [cytosol] + 1,2-dioctadec-11-enoyl-sn-glycerol 3-phosphate [periplasm]
   Genes: G_PA14_66080 [FIV02_02940]

64. Phosphatidylethanolamine transport via ABC system (n-C12:0, periplasm) (PE120abcpp), EC 3.6.3.-
   ATP [cytosol] + H2O [cytosol] + Phosphatidylethanolamine (didodecanoyl, n-C12:0) [cytosol] → ADP [cytosol] + Phosphate [cytosol] + H+ [cytosol] + Phosphatidylethanolamine (didodecanoyl, n-C12:0) [periplasm]
   Genes: G_PA14_66080 [FIV02_02940]

65. Phosphatidylethanolamine transport via ABC system (n-C14:0, periplasm) (PE140abcpp)
   ATP [cytosol] + H2O [cytosol] + Phosphatidylethanolamine (ditetradecanoyl, n-C14:0) [cytosol] → ADP [cytosol] + Phosphate [cytosol] + H+ [cytosol] + Phosphatidylethanolamine (ditetradecanoyl, n-C14:0) [periplasm]
   Genes: G_PA14_22440 [FIV02_06550] or G_PA14_49970 [FIV02_10900]

66. Phosphatidylethanolamine transport via ABC system (n-C14:1, periplasm) (PE141abcpp)
   ATP [cytosol] + H2O [cytosol] + Phosphatidylethanolamine (ditetradec-7-enoyl, n-C14:1) [cytosol] → ADP [cytosol] + Phosphate [cytosol] + H+ [cytosol] + Phosphatidylethanolamine (ditetradec-7-enoyl, n-C14:1) [periplasm]
   Genes: G_PA14_22440 [FIV02_06550] or G_PA14_49970 [FIV02_10900]

67. Phosphatidylethanolamine transport via ABC system (n-C16:0, periplasm) (PE160abcpp), EC 3.6.3.-
   ATP [cytosol] + H2O [cytosol] + Phosphatidylethanolamine (dihexadecanoyl, n-C16:0) [cytosol] → ADP [cytosol] + Phosphate [cytosol] + H+ [cytosol] + Phosphatidylethanolamine (dihexadecanoyl, n-C16:0) [periplasm]
   Genes: G_PA14_66080 [FIV02_02940]

68. Phosphatidylethanolamine transport via ABC system (n-C16:1, periplasm) (PE161abcpp), EC 3.6.3.-
   ATP [cytosol] + H2O [cytosol] + Phosphatidylethanolamine (dihexadec-9enoyl, n-C16:1) [cytosol] → ADP [cytosol] + Phosphate [cytosol] + H+ [cytosol] + Phosphatidylethanolamine (dihexadec-9enoyl, n-C16:1) [periplasm]
   Genes: G_PA14_66080 [FIV02_02940]

69. Phosphatidylethanolamine transport via ABC system (n-C18:0, periplasm) (PE180abcpp), EC 3.6.3.-
   ATP [cytosol] + H2O [cytosol] + Phosphatidylethanolamine (dioctadecanoyl, n-C18:0) [cytosol] → ADP [cytosol] + Phosphate [cytosol] + H+ [cytosol] + Phosphatidylethanolamine (dioctadecanoyl, n-C18:0) [periplasm]
   Genes: G_PA14_66080 [FIV02_02940]

70. Phosphatidylethanolamine transport via ABC system (n-C18:1, periplasm) (PE181abcpp), EC 3.6.3.-
   ATP [cytosol] + H2O [cytosol] + Phosphatidylethanolamine (dioctadec-11-enoyl, n-C18:1) [cytosol] → ADP [cytosol] + Phosphate [cytosol] + H+ [cytosol] + Phosphatidylethanolamine (dioctadec-11-enoyl, n-C18:1) [periplasm]
   Genes: G_PA14_66080 [FIV02_02940]

71. Phosphatidylglycerol transport via ABC system (n-C12:0, periplasm) (PG120abcpp)
   ATP [cytosol] + H2O [cytosol] + Phosphatidylglycerol (didodecanoyl, n-C12:0) [cytosol] → ADP [cytosol] + Phosphate [cytosol] + H+ [cytosol] + Phosphatidylglycerol (didodecanoyl, n-C12:0) [periplasm]
   Genes: G_PA14_22440 [FIV02_06550] or G_PA14_49970 [FIV02_10900]

72. Phosphatidylglycerol transport via ABC system (n-C14:0, periplasm) (PG140abcpp)
   ATP [cytosol] + H2O [cytosol] + Phosphatidylglycerol (ditetradecanoyl, n-C14:0) [cytosol] → ADP [cytosol] + Phosphate [cytosol] + H+ [cytosol] + Phosphatidylglycerol (ditetradecanoyl, n-C14:0) [periplasm]
   Genes: G_PA14_22440 [FIV02_06550] or G_PA14_49970 [FIV02_10900]

73. Phosphatidylglycerol transport via ABC system (n-C14:1, periplasm) (PG141abcpp)
   ATP [cytosol] + H2O [cytosol] + Phosphatidylglycerol (ditetradec-7-enoyl, n-C14:1) [cytosol] → ADP [cytosol] + Phosphate [cytosol] + H+ [cytosol] + Phosphatidylglycerol (ditetradec-7-enoyl, n-C14:1) [periplasm]
   Genes: G_PA14_22440 [FIV02_06550] or G_PA14_49970 [FIV02_10900]

74. Phosphatidylglycerol transport via ABC system (n-C16:0, periplasm) (PG160abcpp), EC 3.6.3.-
   ATP [cytosol] + H2O [cytosol] + Phosphatidylglycerol (dihexadecanoyl, n-C16:0) [cytosol] → ADP [cytosol] + Phosphate [cytosol] + H+ [cytosol] + Phosphatidylglycerol (dihexadecanoyl, n-C16:0) [periplasm]
   Genes: G_PA14_66080 [FIV02_02940]

75. Phosphatidylglycerol transport via ABC system (n-C16:1, periplasm) (PG161abcpp), EC 3.6.3.-
   ATP [cytosol] + H2O [cytosol] + Phosphatidylglycerol (dihexadec-9-enoyl, n-C16:1) [cytosol] → ADP [cytosol] + Phosphate [cytosol] + H+ [cytosol] + Phosphatidylglycerol (dihexadec-9-enoyl, n-C16:1) [periplasm]
   Genes: G_PA14_66080 [FIV02_02940]

76. Phosphatidylglycerol transport via ABC system (n-C18:0, periplasm) (PG180abcpp), EC 3.6.3.-
   ATP [cytosol] + H2O [cytosol] + Phosphatidylglycerol (dioctadecanoyl, n-C18:0) [cytosol] → ADP [cytosol] + Phosphate [cytosol] + H+ [cytosol] + Phosphatidylglycerol (dioctadecanoyl, n-C18:0) [periplasm]
   Genes: G_PA14_66080 [FIV02_02940]

77. Phosphatidylglycerol transport via ABC system (n-C18:1, periplasm) (PG181abcpp), EC 3.6.3.-
   ATP [cytosol] + H2O [cytosol] + Phosphatidylglycerol (dioctadec-11-enoyl, n-C18:1) [cytosol] → ADP [cytosol] + Phosphate [cytosol] + H+ [cytosol] + Phosphatidylglycerol (dioctadec-11-enoyl, n-C18:1) [periplasm]
   Genes: G_PA14_66080 [FIV02_02940]

78. Phosphatidylglycerophosphate transport via ABC system (n-C12:0, periplasm) (PGP120abcpp), EC 3.6.3.-
   ATP [cytosol] + H2O [cytosol] + Phosphatidylglycerophosphate (didodecanoyl, n-C12:0) [cytosol] → ADP [cytosol] + Phosphate [cytosol] + H+ [cytosol] + Phosphatidylglycerophosphate (didodecanoyl, n-C12:0) [periplasm]
   Genes: G_PA14_66080 [FIV02_02940]

79. Phosphatidylglycerophosphate transport via ABC system (n-C14:0, periplasm) (PGP140abcpp), EC 3.6.3.-
   ATP [cytosol] + H2O [cytosol] + Phosphatidylglycerophosphate (ditetradecanoyl, n-C14:0) [cytosol] → ADP [cytosol] + Phosphate [cytosol] + H+ [cytosol] + Phosphatidylglycerophosphate (ditetradecanoyl, n-C14:0) [periplasm]
   Genes: G_PA14_66080 [FIV02_02940]

80. Phosphatidylglycerophosphate transport via ABC system (n-C14:1, periplasm) (PGP141abcpp), EC 3.6.3.-
   ATP [cytosol] + H2O [cytosol] + Phosphatidylglycerophosphate (ditetradec-7-enoyl, n-C14:1) [cytosol] → ADP [cytosol] + Phosphate [cytosol] + H+ [cytosol] + Phosphatidylglycerophosphate (ditetradec-7-enoyl, n-C14:1) [periplasm]
   Genes: G_PA14_66080 [FIV02_02940]

81. Phosphatidylglycerophosphate transport via ABC system (n-C16:0, periplasm) (PGP160abcpp), EC 3.6.3.-
   ATP [cytosol] + H2O [cytosol] + Phosphatidylglycerophosphate (dihexadecanoyl, n-C16:0) [cytosol] → ADP [cytosol] + Phosphate [cytosol] + H+ [cytosol] + Phosphatidylglycerophosphate (dihexadecanoyl, n-C16:0) [periplasm]
   Genes: G_PA14_66080 [FIV02_02940]

82. Phosphatidylglycerophosphate transport via ABC system (n-C16:1, periplasm) (PGP161abcpp), EC 3.6.3.-
   ATP [cytosol] + H2O [cytosol] + Phosphatidylglycerophosphate (dihexadec-9-enoyl, n-C16:1) [cytosol] → ADP [cytosol] + Phosphate [cytosol] + H+ [cytosol] + Phosphatidylglycerophosphate (dihexadec-9-enoyl, n-C16:1) [periplasm]
   Genes: G_PA14_66080 [FIV02_02940]

83. Phosphatidylglycerophosphate transport via ABC system (n-C18:0, periplasm) (PGP180abcpp), EC 3.6.3.-
   ATP [cytosol] + H2O [cytosol] + Phosphatidylglycerophosphate (dioctadecanoyl, n-C18:0) [cytosol] → ADP [cytosol] + Phosphate [cytosol] + H+ [cytosol] + Phosphatidylglycerophosphate (dioctadecanoyl, n-C18:0) [periplasm]
   Genes: G_PA14_66080 [FIV02_02940]

84. Phosphatidylglycerophosphate transport via ABC system (n-C18:1, periplasm) (PGP181abcpp), EC 3.6.3.-
   ATP [cytosol] + H2O [cytosol] + Phosphatidylglycerophosphate (dioctadec-11-enoyl, n-C18:1) [cytosol] → ADP [cytosol] + Phosphate [cytosol] + H+ [cytosol] + Phosphatidylglycerophosphate (dioctadec-11-enoyl, n-C18:1) [periplasm]
   Genes: G_PA14_66080 [FIV02_02940]

85. Protoheme transport via ABC system (periplasm) (PHEMEabcpp), EC 3.6.3.41
   ATP [cytosol] + H2O [cytosol] + Protoheme [cytosol] → ADP [cytosol] + Phosphate [cytosol] + H+ [cytosol] + Protoheme [periplasm]
   Genes: G_PA14_45380 [FIV02_15090] and G_PA14_45370 [FIV02_15085] and G_PA14_45350 [FIV02_15080]

86. L-phenylalanine reversible transport via proton symport (periplasm) (PHEt2rpp)
   H+ [periplasm] + L-Phenylalanine [periplasm] ⇌ H+ [cytosol] + L-Phenylalanine [cytosol]
   Genes: G_PA14_17740 [FIV02_23220]

87. 3-phenylpropionate transport via proton symport, reversible (periplasm) (PPPNt2rpp)
   H+ [periplasm] + Phenylpropanoate [periplasm] ⇌ H+ [cytosol] + Phenylpropanoate [cytosol]
   Genes: G_PA14_42750 [FIV02_14820]

88. L-Prolinylglycine (Pro-Gly) transport via ABC system (periplasm) (PROGLYabcpp)
   ATP [cytosol] + H2O [cytosol] + L-Prolinylglycine [periplasm] → ADP [cytosol] + Phosphate [cytosol] + H+ [cytosol] + L-Prolinylglycine [cytosol]
   Genes: (G_PA14_58420 [FIV02_04320] or G_PA14_58350 [FIV02_04325]) and G_PA14_58440 [FIV02_04315] and G_PA14_58450 [FIV02_04310] and G_PA14_58470 [FIV02_04305] and G_PA14_58490 [FIV02_04300]

89. Na+/Proline-L symporter (periplasm) (PROt4pp)
   Sodium [periplasm] + L-Proline [periplasm] → Sodium [cytosol] + L-Proline [cytosol]
   Genes: G_PA14_54150 [FIV02_06290]

90. Putrescine transport via ABC system (periplasm) (PTRCabcpp), EC 3.6.3.31
   ATP [cytosol] + H2O [cytosol] + Putrescine [periplasm] → ADP [cytosol] + Phosphate [cytosol] + H+ [cytosol] + Putrescine [cytosol]
   Genes: (G_PA14_03930 [FIV02_01800] and G_PA14_03940 [FIV02_01805] and G_PA14_03950 [FIV02_01810] and G_PA14_03960 [FIV02_01815]) or (G_PA14_03920 [FIV02_01790] and G_PA14_03940 [FIV02_01805] and G_PA14_03950 [FIV02_01810] and G_PA14_03960 [FIV02_01815]) or (G_PA14_03940 [FIV02_01805] and G_PA14_03950 [FIV02_01810] and G_PA14_03960 [FIV02_01815]) or (G_PA14_03940 [FIV02_01805] and G_PA14_03950 [FIV02_01810] and G_PA14_03960 [FIV02_01815]) or (G_PA14_29090 [FIV02_12080] and G_PA14_03940 [FIV02_01805] and G_PA14_03950 [FIV02_01810] and G_PA14_03960 [FIV02_01815]) or (G_PA14_21910 [FIV02_06660] and G_PA14_21930 [FIV02_06670] and G_PA14_21920 [FIV02_06665] and G_PA14_21960 [FIV02_06680])

91. Salmochelin S4 transport via ABC system periplasm (SALCHS4abcpp)
   ATP [cytosol] + H2O [cytosol] + Salmochelin-S4 [cytosol] → ADP [cytosol] + Phosphate [cytosol] + H+ [cytosol] + Salmochelin-S4 [periplasm]

92. L-serine via sodium symport (periplasm) (SERt4pp)
   Sodium [periplasm] + L-Serine [periplasm] → Sodium [cytosol] + L-Serine [cytosol]
   Genes: G_PA14_38110 [FIV02_15495]

93. Sulfite transport via ABC system (periplasm) (SO3abcpp), EC 3.6.3.25
   ATP [cytosol] + H2O [cytosol] + Sulfite [periplasm] → ADP [cytosol] + Phosphate [cytosol] + H+ [cytosol] + Sulfite [cytosol]
   Genes: G_PA14_03650 [FIV02_23165] and G_PA14_03700 [FIV02_23150] and G_PA14_03680 [FIV02_23155] and G_PA14_03670 [FIV02_23160]

94. Spermidine transport via ABC system (periplasm) (SPMDabcpp), EC 3.6.3.31
   ATP [cytosol] + H2O [cytosol] + Spermidine [periplasm] → ADP [cytosol] + Phosphate [cytosol] + H+ [cytosol] + Spermidine [cytosol]
   Genes: (G_PA14_03930 [FIV02_01800] and G_PA14_03940 [FIV02_01805] and G_PA14_03950 [FIV02_01810] and G_PA14_03960 [FIV02_01815]) or (G_PA14_03920 [FIV02_01790] and G_PA14_03940 [FIV02_01805] and G_PA14_03950 [FIV02_01810] and G_PA14_03960 [FIV02_01815]) or (G_PA14_03940 [FIV02_01805] and G_PA14_03950 [FIV02_01810] and G_PA14_03960 [FIV02_01815]) or (G_PA14_03940 [FIV02_01805] and G_PA14_03950 [FIV02_01810] and G_PA14_03960 [FIV02_01815]) or (G_PA14_29090 [FIV02_12080] and G_PA14_03940 [FIV02_01805] and G_PA14_03950 [FIV02_01810] and G_PA14_03960 [FIV02_01815]) or (G_PA14_21910 [FIV02_06660] and G_PA14_21930 [FIV02_06670] and G_PA14_21920 [FIV02_06665] and G_PA14_21960 [FIV02_06680])

95. Succinate transport via proton symport (2 H) (periplasm) (SUCCt2_2pp)
   2 H+ [periplasm] + Succinate [periplasm] → 2 H+ [cytosol] + Succinate [cytosol]
   Genes: G_PA14_01460 [FIV02_20430]

96. Sulfoacetate transport via ABC system (periplasm) (SULFACabcpp), EC 3.6.3.-, 3.6.3.36
   ATP [cytosol] + H2O [cytosol] + Sulfoacetate [periplasm] → ADP [cytosol] + Phosphate [cytosol] + H+ [cytosol] + Sulfoacetate [cytosol]
   Genes: G_PA14_19540 [FIV02_22880] and G_PA14_19580 [FIV02_22865] and G_PA14_19570 [FIV02_22870]

97. Taurine transport via ABC system (periplasm) (TAURabcpp), EC 3.6.3.36, 3.6.3.-
   ATP [cytosol] + H2O [cytosol] + Taurine [periplasm] → ADP [cytosol] + Phosphate [cytosol] + H+ [cytosol] + Taurine [cytosol]
   Genes: G_PA14_19540 [FIV02_22880] and G_PA14_19580 [FIV02_22865] and G_PA14_19570 [FIV02_22870]

98. Uridine transport in via proton symport (periplasm) (URIt2pp)
   H+ [periplasm] + Uridine [periplasm] ⇌ H+ [cytosol] + Uridine [cytosol]

99. L-valine transport via ABC system (periplasm) (VALabcpp)
   ATP [cytosol] + H2O [cytosol] + L-Valine [periplasm] → ADP [cytosol] + Phosphate [cytosol] + H+ [cytosol] + L-Valine [cytosol]
   Genes: G_PA14_50560 [FIV02_06960] and G_PA14_50550 [FIV02_06965] and G_PA14_50540 [FIV02_06970] and G_PA14_50530 [FIV02_06975] and G_PA14_50520 [FIV02_06980]

100. L-valine reversible transport via proton symport (periplasm) (VALt2rpp)
   H+ [periplasm] + L-Valine [periplasm] ⇌ H+ [cytosol] + L-Valine [cytosol]
   Genes: G_PA14_43920 [FIV02_10985]

101. Xanthine transport in via proton symport (periplasm) (XANt2pp)
   H+ [periplasm] + Xanthine [periplasm] → H+ [cytosol] + Xanthine [cytosol]
   Genes: G_PA14_61480 [FIV02_04880] or G_PA14_26050 [FIV02_00775] or G_PA14_02070 [FIV02_19645]

102. Pyruvate reversible transport via proton symport (periplasm) (PYRt2rpp)
   H+ [periplasm] + Pyruvate [periplasm] ⇌ H+ [cytosol] + Pyruvate [cytosol]

103. Ferribactin  ABC system  cytoplasm to periplasm (FBACabcpp)
   ATP [cytosol] + H2O [cytosol] + Ferribactin Pputida KT2440 specific [cytosol] → ADP [cytosol] + Phosphate [cytosol] + H+ [cytosol] + Ferribactin Pputida KT2440 specific [periplasm]
   Genes: G_PA14_33690 [FIV02_15530]

104. KDO(2)-lipid IV A transport via ABC system (periplasm) (K2L4Aabcpp), EC 3.6.3.-
   ATP [cytosol] + H2O [cytosol] + Pseudomonas aeruginosa KDO2-lipidA [cytosol] → ADP [cytosol] + Phosphate [cytosol] + H+ [cytosol] + Pseudomonas aeruginosa KDO2-lipidA [periplasm]
   Genes: G_PA14_66080 [FIV02_02940]

105. Butanediol  pasive diffusion (BTDDtpp)
   R R 2 3 Butanediol [periplasm] ⇌ R R 2 3 Butanediol [cytosol]

106. H2s transport (periplasm) (H2St1pp)
   Hydrogen sulfide [cytosol] → Hydrogen sulfide [periplasm]

107. L-methionine transport via ABC system (periplasm) (METabcpp)
   ATP [cytosol] + H2O [cytosol] + L-Methionine [periplasm] → ADP [cytosol] + Phosphate [cytosol] + H+ [cytosol] + L-Methionine [cytosol]
   Genes: G_PA14_72630 [FIV02_24075] and G_PA14_72620 [FIV02_24070] and G_PA14_72640 [FIV02_24080]

108. Phosphate transport in via three Na+ symporter (periplasm) (PIt7ipp)
   Phosphate [cytosol] + 3 Sodium [cytosol] → Phosphate [periplasm] + 3 Sodium [periplasm]
   Genes: G_PA14_72230 [FIV02_23705]

109. Uracil transport in via proton symport (periplasm) (URAt2pp)
   H+ [periplasm] + Uracil [periplasm] → H+ [cytosol] + Uracil [cytosol]
   Genes: G_PA14_61480 [FIV02_04880] or G_PA14_26050 [FIV02_00775] or G_PA14_02070 [FIV02_19645]

110. Shikimate transport in via proton symport (periplasm) (SKMt2pp)
   H+ [periplasm] + Shikimate [periplasm] → H+ [cytosol] + Shikimate [cytosol]

111. Sulfate transport via sodium symport (SO4t4pp_1)
   Sodium [periplasm] + Sulfate [periplasm] → Sodium [cytosol] + Sulfate [cytosol]
   Genes: G_PA14_14360 [FIV02_18575]

112. Adenosine transport in via proton symport (periplasm) (ADNt2pp)
   H+ [periplasm] + Adenosine [periplasm] → H+ [cytosol] + Adenosine [cytosol]

113. Na+/Propionate symporter (periplasm) (PPAt4pp)
   Sodium [periplasm] + Propionate (n-C3:0) [periplasm] → Sodium [cytosol] + Propionate (n-C3:0) [cytosol]

114. OxalateH antiporter  periplasm (OXAtpp)
   H+ [periplasm] + Oxalate [cytosol] → H+ [cytosol] + Oxalate [periplasm]

115. Nitrate transport in via proton symport (periplasm) (NO3t2pp)
   H+ [periplasm] + Nitrate [periplasm] → H+ [cytosol] + Nitrate [cytosol]
   Genes: G_PA14_13750 [PA14_13750]

116. Ethanolamine transport in via proton symport (ETHAt2pp)
   H+ [periplasm] + Ethanolamine [periplasm] → H+ [cytosol] + Ethanolamine [cytosol]
   Genes: G_PA14_11790 [FIV02_18670]

117. D-fructose transport via PEP:Pyr PTS (periplasm) (FRUptspp)
   Phosphoenolpyruvate [cytosol] + D-Fructose [periplasm] → Pyruvate [cytosol] + D-Fructose 1-phosphate [cytosol]
   Genes: G_PA14_18250 [FIV02_04085] and G_PA14_18275 [FIV02_04095]

118. L-glutamine transport via ABC system (periplasm) (GLNabcpp), EC 3.6.3.21, 3.6.3.-
   ATP [cytosol] + H2O [cytosol] + L-Glutamine [periplasm] → ADP [cytosol] + Phosphate [cytosol] + H+ [cytosol] + L-Glutamine [cytosol]
   Genes: G_PA14_46910 [FIV02_21950] and G_PA14_46920 [FIV02_21955] and G_PA14_46950 [FIV02_21965] and G_PA14_46930 [FIV02_21960]

119. Sucrose transport via PEP:Pyr  (periplasm) (SUCptspp)
   Phosphoenolpyruvate [cytosol] + Sucrose [periplasm] → Pyruvate [cytosol] + Sucrose 6-phosphate [cytosol]

120. Toluene transport via diffusion (TOLtpp)
   Toluene [periplasm] ⇌ Toluene [cytosol]

121. Glutathione export via ABC system (cytoplasm to periplasm) (GTHRDabc2pp)
   ATP [cytosol] + H2O [cytosol] + Reduced glutathione [cytosol] → ADP [cytosol] + Phosphate [cytosol] + H+ [cytosol] + Reduced glutathione [periplasm]

122. Reduced glutathione via ABC system (periplasm) (GTHRDabcpp)
   ATP [cytosol] + H2O [cytosol] + Reduced glutathione [periplasm] → ADP [cytosol] + Phosphate [cytosol] + H+ [cytosol] + Reduced glutathione [cytosol]

123. L-lysine transport via ABC system (periplasm) (LYSabcpp), EC 3.6.3.21, 3.6.3.-
   ATP [cytosol] + H2O [cytosol] + L-Lysine [periplasm] → ADP [cytosol] + Phosphate [cytosol] + H+ [cytosol] + L-Lysine [cytosol]
   Genes: (G_PA14_26210 [FIV02_08455] and G_PA14_52770 [FIV02_08450] and G_PA14_52780 [FIV02_08445] and G_PA14_52790 [FIV02_08440]) or (G_PA14_68090 [FIV02_22705] and G_PA14_68080 [FIV02_22700] and G_PA14_68070 [FIV02_22695] and G_PA14_68060 [FIV02_22690])

124. L-lysine transport out via proton antiport (cytoplasm to periplasm) (LYSt3pp)
   H+ [periplasm] + L-Lysine [cytosol] → H+ [cytosol] + L-Lysine [periplasm]
   Genes: G_PA14_56770 [FIV02_05505]

125. L-threonine transport via ABC system (periplasm) (THRabcpp)
   ATP [cytosol] + H2O [cytosol] + L-Threonine [periplasm] → ADP [cytosol] + Phosphate [cytosol] + H+ [cytosol] + L-Threonine [cytosol]
   Genes: G_PA14_50560 [FIV02_06960] and G_PA14_50550 [FIV02_06965] and G_PA14_50540 [FIV02_06970] and G_PA14_50530 [FIV02_06975] and G_PA14_50520 [FIV02_06980]

126. L-threonine efflux transport via proton antiport (periplasm) (THRt2pp)
   H+ [periplasm] + L-Threonine [cytosol] → H+ [cytosol] + L-Threonine [periplasm]
   Genes: G_PA14_46700 [FIV02_10905]

127. L-threonine  via sodium symport (periplasm) (THRt4pp)
   Sodium [periplasm] + L-Threonine [periplasm] → Sodium [cytosol] + L-Threonine [cytosol]
   Genes: G_PA14_38110 [FIV02_15495]